A KEGG organism pathway
Organism: Enterobacter sp. JJBC (Prokaryotes > Bacteria > Enterobacteria > Enterobacter)
Projected from a reference pathway through KEGG orthologs, so not all of it need apply to this organism.
Only part of this genome's gene assignments is listed here.

Reactions:
- 7-Methyl-3-oxo-6-octenoyl-CoA => 5-Methylhex-4-enoyl-CoA. 7-Methyl-3-oxo-6-octenoyl-CoA + CoA <=> 5-Methylhex-4-enoyl-CoA + Acetyl-CoA (R08091, EC 2.3.1.16). Catalysed by acetyl-CoA acyltransferase: fadI (RY075_16170), fadA (RY075_22150).
- (2E)-5-Methylhexa-2,4-dienoyl-CoA => 3-Hydroxy-5-methylhex-4-enoyl-CoA. (2E)-5-Methylhexa-2,4-dienoyl-CoA + H2O <=> 3-Hydroxy-5-methylhex-4-enoyl-CoA (R08093, EC 4.2.1.17). Catalysed by enoyl-CoA hydratase: paaF (RY075_11100); 3-hydroxyacyl-CoA dehydrogenase / enoyl-CoA hydratase / 3-hydroxybutyryl-CoA epimerase: fadJ (RY075_16165); 3-hydroxyacyl-CoA dehydrogenase / enoyl-CoA hydratase / 3-hydroxybutyryl-CoA epimerase / enoyl-CoA isomerase: fadB (RY075_22145).
- 3-Hydroxy-5-methylhex-4-enoyl-CoA => 5-Methyl-3-oxo-4-hexenoyl-CoA. 3-Hydroxy-5-methylhex-4-enoyl-CoA + NAD+ <=> 5-Methyl-3-oxo-4-hexenoyl-CoA + NADH + H+ (R08094, EC 1.1.1.35). Catalysed by 3-hydroxyacyl-CoA dehydrogenase / enoyl-CoA hydratase / 3-hydroxybutyryl-CoA epimerase: fadJ; 3-hydroxyacyl-CoA dehydrogenase / enoyl-CoA hydratase / 3-hydroxybutyryl-CoA epimerase / enoyl-CoA isomerase: fadB.
- 5-Methyl-3-oxo-4-hexenoyl-CoA => 3-Methylcrotonyl-CoA. 5-Methyl-3-oxo-4-hexenoyl-CoA + CoA <=> 3-Methylcrotonyl-CoA + Acetyl-CoA (R08095, EC 2.3.1.16). Catalysed by acetyl-CoA acyltransferase: fadI, fadA.
- cis-2-Methyl-5-isopropylhexa-2,5-dienoyl-CoA => 3-Hydroxy-2,6-dimethyl-5-methylene-heptanoyl-CoA. cis-2-Methyl-5-isopropylhexa-2,5-dienoyl-CoA + H2O <=> 3-Hydroxy-2,6-dimethyl-5-methylene-heptanoyl-CoA (R06411, EC 4.2.1.17). Catalysed by enoyl-CoA hydratase: paaF; 3-hydroxyacyl-CoA dehydrogenase / enoyl-CoA hydratase / 3-hydroxybutyryl-CoA epimerase: fadJ; 3-hydroxyacyl-CoA dehydrogenase / enoyl-CoA hydratase / 3-hydroxybutyryl-CoA epimerase / enoyl-CoA isomerase: fadB.
- trans-2-Methyl-5-isopropylhexa-2,5-dienoyl-CoA => 3-Hydroxy-2,6-dimethyl-5-methylene-heptanoyl-CoA. trans-2-Methyl-5-isopropylhexa-2,5-dienoyl-CoA + H2O <=> 3-Hydroxy-2,6-dimethyl-5-methylene-heptanoyl-CoA (R06412, EC 4.2.1.17). Catalysed by enoyl-CoA hydratase: paaF; 3-hydroxyacyl-CoA dehydrogenase / enoyl-CoA hydratase / 3-hydroxybutyryl-CoA epimerase: fadJ; 3-hydroxyacyl-CoA dehydrogenase / enoyl-CoA hydratase / 3-hydroxybutyryl-CoA epimerase / enoyl-CoA isomerase: fadB.

The pathway described above: Pinene, camphor and geraniol degradation - Enterobacter sp. JJBC
KEGG pathway entj00907
Class: Metabolism > Metabolism of terpenoids and polyketides
